Fatty Acid Metabolism in an organism or community that the file does not name
Subsystem of SRR9275402.asm1 (Gibbons-Lab/2021_microbiome_course_data), a genome-scale metabolic model of an organism or community that the file does not name. It holds 33 reactions and 11 genes.
The model file names no subsystems; reactions are grouped by the subsystem or pathway that their identifiers have in BiGG, VMH, KEGG or MetaCyc, so a group may be only a fragment of its pathway.

1. Linoleoyl-CoA hydrolase (18:2(9Z,12Z)) (FACOAE1829Z12Z), EC 3.1.2.2
   H2O + Linoleic coenzyme A → Coenzyme A + H+ + Linoleic acid (all cis C18:2) n-6  (cytosol)

2. Fatty acid  CoA ligase  tetradecenoate (FACOAL141), EC 6.2.1.3
   ATP + Coenzyme A + Tetradecenoate (n-C14:1) → AMP + Diphosphate + Tetradecenoyl-CoA (n-C14:1CoA)  (cytosol)
   Genes: k141_174_20 or k141_289_26 or k141_354_71 or k141_390_104 or k141_429_64

3. Fatty acid  CoA ligase  hexanoate (FACOAL60i)
   ATP + Coenzyme A + Hexanoate (n-C6:0) → AMP + Hexanoyl-CoA (n-C6:0CoA) + Diphosphate  (cytosol)
   Genes: k141_390_104

4. Fatty acid  CoA ligase  heptanoate transport via vectoral Co A coupling (FACOAL70t2pp)
   ATP [cytosol] + Coenzyme A [cytosol] + H+ [periplasm] + Heptanoate [periplasm] → AMP [cytosol] + H+ [cytosol] + Heptanoyl-COA [cytosol] + Diphosphate [cytosol]
   Genes: k141_146_7 or k141_390_104

5. Acyl CoA dehydrogenase  heptanoyl CoA (ACOAD10f)
   Flavin adenine dinucleotide oxidized + Heptanoyl-COA + 2 H+ ⇌ Flavin adenine dinucleotide reduced + Hep 2 enoyl CoA  (cytosol)

6. Fatty acid CoA thioesterase  heptanoate (FACOAE70)
   H2O + Heptanoyl-COA → Coenzyme A + H+ + Heptanoate  (cytosol)

7. Acyl-CoA synthetase (7:0) (FACOAL_70_c)
   ATP + Coenzyme A + Heptanoate → AMP + Heptanoyl-COA + Diphosphate  (cytosol)
   Genes: k141_174_20 or k141_390_104

8. Fatty acid  CoA ligase  Phenyl pentanoate transport via vectoral Co A coupling (FACOALP50t2pp)
   ATP [cytosol] + Coenzyme A [cytosol] + H+ [periplasm] + 5 phenylvaleric acid [periplasm] → AMP [cytosol] + H+ [cytosol] + Diphosphate [cytosol] + Phenyl Pentanoyl CoA Phe C50CoA [cytosol]
   Genes: k141_146_7 or k141_390_104

9. Acyl CoA dehydrogenase  Phenylpentanoyl CoA (ACOAD17f)
   Flavin adenine dinucleotide oxidized + Phenyl Pentanoyl CoA Phe C50CoA + 2 H+ ⇌ Flavin adenine dinucleotide reduced + Phenyl pent 2 enoyl CoA  (cytosol)

10. Fatty acid  CoA ligase  Phenyl hexanoate transport via vectoral Co A coupling (FACOALP60t2pp)
   ATP [cytosol] + Coenzyme A [cytosol] + H+ [periplasm] + 6 Phenylhexanoic acid [periplasm] → AMP [cytosol] + H+ [cytosol] + Phenyl Hexanoyl CoA Phe C160CoA [cytosol] + Diphosphate [cytosol]
   Genes: k141_146_7 or k141_390_104

11. Acyl CoA dehydrogenase  Phenylhexanoyl CoA (ACOAD16f)
   Flavin adenine dinucleotide oxidized + Phenyl Hexanoyl CoA Phe C160CoA + 2 H+ ⇌ Flavin adenine dinucleotide reduced + Phenyl hexa 2 enoyl CoA  (cytosol)

12. Fatty acid  CoA ligase  Phenyl heptanoate transport via vectoral Co A coupling (FACOALP70t2pp)
   ATP [cytosol] + Coenzyme A [cytosol] + H+ [periplasm] + 7 Phenylheptanoic acid [periplasm] → AMP [cytosol] + H+ [cytosol] + Phenyl Heptanoyl CoA Phe C70CoA [cytosol] + Diphosphate [cytosol]
   Genes: k141_146_7 or k141_390_104

13. Acyl CoA dehydrogenase  Phenylheptanoyl CoA (ACOAD15f)
   Flavin adenine dinucleotide oxidized + Phenyl Heptanoyl CoA Phe C70CoA + 2 H+ ⇌ Flavin adenine dinucleotide reduced + Phenyl hepta 2 enoyl CoA  (cytosol)

14. Fatty acid  CoA ligase  Phenyl octanoate transport via vectoral Co A coupling (FACOALP80t2pp)
   ATP [cytosol] + Coenzyme A [cytosol] + H+ [periplasm] + 8 Phenyloctanoic acid [periplasm] → AMP [cytosol] + H+ [cytosol] + Phenyl Octanoyl CoA Phe C80CoA [cytosol] + Diphosphate [cytosol]
   Genes: k141_146_7 or k141_390_104

15. Acyl CoA dehydrogenase  Phenyloctanoyl CoA (ACOAD14f)
   Flavin adenine dinucleotide oxidized + Phenyl Octanoyl CoA Phe C80CoA + 2 H+ ⇌ Flavin adenine dinucleotide reduced + Phenyl octa 2 enoyl CoA  (cytosol)

16. Palmitoyl Coenzyme A Hydrolase (HMR_0260)
   H2O + Vaccenyl coenzyme A → Coenzyme A + H+ + Vaccenic acid  (cytosol)

17. Malonyl-CoA Decarboxylase cytoplasmic (MCD), EC 4.1.1.9
   H+ + Malonyl CoA → Acetyl-CoA + CO2  (cytosol)
   Genes: k141_139_2 and k141_402_29 and k141_9_30

18. Fatty acid synthase  n C80   lumped reaction (FAS80_L), EC 2.3.1.85
   Acetyl-CoA + 8 H+ + 3 Malonyl CoA + 6 Nicotinamide adenine dinucleotide phosphate - reduced → 3 CO2 + 4 Coenzyme A + 2 H2O + 6 Nicotinamide adenine dinucleotide phosphate + Octanoate (n-C8:0)  (cytosol)
   Genes: k141_62_70

19. Fatty acid synthase  n C100 (FAS100), EC 2.3.1.85
   3 H+ + Malonyl CoA + 2 Nicotinamide adenine dinucleotide phosphate - reduced + Octanoate (n-C8:0) → CO2 + Coenzyme A + Decanoate (n-C10:0) + H2O + 2 Nicotinamide adenine dinucleotide phosphate  (cytosol)
   Genes: k141_62_70

20. Fatty acid synthase  n C120 (FAS120), EC 2.3.1.85
   Decanoate (n-C10:0) + 3 H+ + Malonyl CoA + 2 Nicotinamide adenine dinucleotide phosphate - reduced → CO2 + Coenzyme A + Dodecanoate (n-C12:0) + H2O + 2 Nicotinamide adenine dinucleotide phosphate  (cytosol)
   Genes: k141_62_70

21. Fatty acid synthase  n C140 (FAS140), EC 2.3.1.85
   Dodecanoate (n-C12:0) + 3 H+ + Malonyl CoA + 2 Nicotinamide adenine dinucleotide phosphate - reduced → CO2 + Coenzyme A + H2O + 2 Nicotinamide adenine dinucleotide phosphate + Tetradecanoate (n-C14:0)  (cytosol)
   Genes: k141_372_84 or k141_62_70

22. Fatty acid synthase  n C160 (FAS160), EC 2.3.1.85
   3 H+ + Malonyl CoA + 2 Nicotinamide adenine dinucleotide phosphate - reduced + Tetradecanoate (n-C14:0) → CO2 + Coenzyme A + H2O + Hexadecanoate (n-C16:0) + 2 Nicotinamide adenine dinucleotide phosphate  (cytosol)
   Genes: k141_62_70

23. Fatty acid oxidation (n-C16:0) (FAO2)
   ATP + 8 Coenzyme A + 7 Flavin adenine dinucleotide oxidized + 7 H2O + Hexadecanoate (n-C16:0) + 7 Nicotinamide adenine dinucleotide → 8 Acetyl-CoA + AMP + 7 Flavin adenine dinucleotide reduced + 7 H+ + 7 Nicotinamide adenine dinucleotide - reduced + Diphosphate  (cytosol)

24. Fatty acid synthase  n C180 (FAS180), EC 2.3.1.85
   3 H+ + Hexadecanoate (n-C16:0) + Malonyl CoA + 2 Nicotinamide adenine dinucleotide phosphate - reduced → CO2 + Coenzyme A + H2O + 2 Nicotinamide adenine dinucleotide phosphate + Octadecanoate (n-C18:0)  (cytosol)
   Genes: k141_62_70

25. Fatty acid synthase  n C181 (FAS181)
   4 H+ + Hexadecanoate (n-C16:0) + Malonyl CoA + 3 Nicotinamide adenine dinucleotide phosphate - reduced + O2 → CO2 + Coenzyme A + 3 H2O + 3 Nicotinamide adenine dinucleotide phosphate + Octadecenoate (n-C18:1)  (cytosol)
   Genes: k141_62_70

26. Fatty acid synthase  n C161 (FAS161)
   4 H+ + Malonyl CoA + 3 Nicotinamide adenine dinucleotide phosphate - reduced + O2 + Tetradecanoate (n-C14:0) → CO2 + Coenzyme A + 3 H2O + Hexadecenoate (n-C16:1) + 3 Nicotinamide adenine dinucleotide phosphate  (cytosol)
   Genes: k141_62_70

27. Long-Chain-Fatty-Acid Coenzyme A Ligase (HMR_0188)
   ATP + Coenzyme A + Dodecanoate (n-C12:0) → AMP + Dodecanoyl-CoA (n-C12:0CoA) + Diphosphate  (cytosol)
   Genes: k141_174_20 or k141_354_71 or k141_390_104 or k141_429_64

28. PLIPA1E160, EC 3.1.1.32
   H2O + Phosphatidylethanolamine (dihexadecanoyl, n-C16:0) → 2-Acyl-sn-glycero-3-phosphoethanolamine (n-C16:0) + H+ + Hexadecanoate (n-C16:0)  (cytosol)

29. PLIPA1E180, EC 3.1.1.32
   H2O + Phosphatidylethanolamine (dioctadecanoyl, n-C18:0) → 2-Acyl-sn-glycero-3-phosphoethanolamine (n-C18:0) + H+ + Octadecanoate (n-C18:0)  (cytosol)

30. Fatty acid CoA thioesterase  pentanoate (FACOAE50)
   H2O + Pentanoyl-CoA → Coenzyme A + H+ + Pentanoate  (cytosol)

31. Fatty acid  CoA ligase  pentanoate (FACOAL50i)
   ATP + Coenzyme A + Pentanoate → AMP + Diphosphate + Pentanoyl-CoA  (cytosol)
   Genes: k141_390_104

32. Fatty acid CoA thioesterase  nonanoate (FACOAE90)
   H2O + Nonanoyl CoA → Coenzyme A + H+ + Nonanoate  (cytosol)

33. Fatty acid  CoA ligase  nonanoic acid (FACOAL90i)
   ATP + Coenzyme A + Nonanoate → AMP + Nonanoyl CoA + Diphosphate  (cytosol)
   Genes: k141_390_104